ecModel_batch (SysBioChalmers/EnzymeConstrained_humanModels): Reactions with no subsystem (part 2 of 5)
Organism: Homo sapiens
1918 reactions and 1918 genes.

reaction | equation | compartment | EC | gene rule | PMID
draw_prot_P10176 | 7.57906 prot_pool → prot_P10176 | extracellular | - | COX8A | -
draw_prot_P10253 | 105.323 prot_pool → prot_P10253 | extracellular | - | GAA | -
draw_prot_P10398 | 67.5849 prot_pool → prot_P10398 | extracellular | - | ARAF | -
draw_prot_P10515 | 68.9962 prot_pool → prot_P10515 | extracellular | - | DLAT | -
draw_prot_P10586 | 212.877 prot_pool → prot_P10586 | extracellular | - | PTPRF | -
draw_prot_P10599 | 11.7373 prot_pool → prot_P10599 | extracellular | - | TXN | -
draw_prot_P10606 | 13.6956 prot_pool → prot_P10606 | extracellular | - | COX5B | -
draw_prot_P10619 | 54.4655 prot_pool → prot_P10619 | extracellular | - | CTSA | -
draw_prot_P10620 | 17.5985 prot_pool → prot_P10620 | extracellular | - | MGST1 | -
draw_prot_P10644 | 42.9813 prot_pool → prot_P10644 | extracellular | - | PRKAR1A | -
draw_prot_P10745 | 135.362 prot_pool → prot_P10745 | extracellular | - | RBP3 | -
draw_prot_P10746 | 28.6274 prot_pool → prot_P10746 | extracellular | - | UROS | -
draw_prot_P10768 | 31.4624 prot_pool → prot_P10768 | extracellular | - | ESD | -
draw_prot_P11117 | 48.3439 prot_pool → prot_P11117 | extracellular | - | ACP2 | -
draw_prot_P11172 | 52.2211 prot_pool → prot_P11172 | extracellular | - | UMPS | -
draw_prot_P11177 | 39.2331 prot_pool → prot_P11177 | extracellular | - | PDHB | -
draw_prot_P11182 | 53.4865 prot_pool → prot_P11182 | extracellular | - | DBT | -
draw_prot_P11216 | 96.6949 prot_pool → prot_P11216 | extracellular | - | PYGB | -
draw_prot_P11274 | 142.818 prot_pool → prot_P11274 | extracellular | - | BCR | -
draw_prot_P11309 | 45.4122 prot_pool → prot_P11309 | extracellular | - | PIM1 | -
draw_prot_P11310 | 46.5878 prot_pool → prot_P11310 | extracellular | - | ACADM | -
draw_prot_P11362 | 91.8671 prot_pool → prot_P11362 | extracellular | - | FGFR1 | -
draw_prot_P11413 | 59.2561 prot_pool → prot_P11413 | extracellular | - | G6PD | -
draw_prot_P11498 | 129.632 prot_pool → prot_P11498 | extracellular | - | PC | -
draw_prot_P11586 | 101.558 prot_pool → prot_P11586 | extracellular | - | MTHFD1 | -
draw_prot_P11766 | 39.7237 prot_pool → prot_P11766 | extracellular | - | ADH5 | -
draw_prot_P11801 | 48.0348 prot_pool → prot_P11801 | extracellular | - | PSKH1 | -
draw_prot_P11802 | 33.7296 prot_pool → prot_P11802 | extracellular | - | CDK4 | -
draw_prot_P11908 | 34.7689 prot_pool → prot_P11908 | extracellular | - | PRPS2 | -
draw_prot_P11926 | 51.1477 prot_pool → prot_P11926 | extracellular | - | ODC1 | -
draw_prot_P12074 | 12.1547 prot_pool → prot_P12074 | extracellular | - | COX6A1 | -
draw_prot_P12081 | 57.4099 prot_pool → prot_P12081 | extracellular | - | HARS1 | -
draw_prot_P12268 | 55.8045 prot_pool → prot_P12268 | extracellular | - | IMPDH2 | -
draw_prot_P12277 | 42.6439 prot_pool → prot_P12277 | extracellular | - | CKB | -
draw_prot_P12694 | 50.4706 prot_pool → prot_P12694 | extracellular | - | BCKDHA | -
draw_prot_P12931 | 59.8341 prot_pool → prot_P12931 | extracellular | - | SRC | -
draw_prot_P12955 | 54.5477 prot_pool → prot_P12955 | extracellular | - | PEPD | -
draw_prot_P13073 | 19.5765 prot_pool → prot_P13073 | extracellular | - | COX4I1 | -
draw_prot_P13196 | 70.5804 prot_pool → prot_P13196 | extracellular | - | ALAS1 | -
draw_prot_P13497 | 111.247 prot_pool → prot_P13497 | extracellular | - | BMP1 | -
draw_prot_P13639 | 95.3373 prot_pool → prot_P13639 | extracellular | - | EEF2 | -
draw_prot_P13674 | 61.0486 prot_pool → prot_P13674 | extracellular | - | P4HA1 | -
draw_prot_P13716 | 36.2947 prot_pool → prot_P13716 | extracellular | - | ALAD | -
draw_prot_P13804 | 35.0792 prot_pool → prot_P13804 | extracellular | - | ETFA | -
draw_prot_P13807 | 83.7847 prot_pool → prot_P13807 | extracellular | - | GYS1 | -
draw_prot_P13861 | 45.518 prot_pool → prot_P13861 | extracellular | - | PRKAR2A | -
draw_prot_P13929 | 46.9864 prot_pool → prot_P13929 | extracellular | - | ENO3 | -
draw_prot_P13995 | 37.8948 prot_pool → prot_P13995 | extracellular | - | MTHFD2 | -
draw_prot_P14060 | 42.2511 prot_pool → prot_P14060 | extracellular | - | HSD3B1 | -
draw_prot_P14314 | 59.4248 prot_pool → prot_P14314 | extracellular | - | PRKCSH | -
draw_prot_P14324 | 48.275 prot_pool → prot_P14324 | extracellular | - | FDPS | -
draw_prot_P14550 | 36.5727 prot_pool → prot_P14550 | extracellular | - | AKR1A1 | -
draw_prot_P14618 | 57.9364 prot_pool → prot_P14618 | extracellular | - | PKM | -
draw_prot_P14621 | 11.1394 prot_pool → prot_P14621 | extracellular | - | ACYP2 | -
draw_prot_P14854 | 10.1923 prot_pool → prot_P14854 | extracellular | - | COX6B1 | -
draw_prot_P14868 | 57.1357 prot_pool → prot_P14868 | extracellular | - | DARS1 | -
draw_prot_P14902 | 45.3259 prot_pool → prot_P14902 | extracellular | - | IDO1 | -
draw_prot_P14927 | 13.5303 prot_pool → prot_P14927 | extracellular | - | UQCRB | -
draw_prot_P15056 | 84.4363 prot_pool → prot_P15056 | extracellular | - | BRAF | -
draw_prot_P15104 | 42.064 prot_pool → prot_P15104 | extracellular | - | GLUL | -
draw_prot_P15121 | 35.853 prot_pool → prot_P15121 | extracellular | - | AKR1B1 | -
draw_prot_P15144 | 109.538 prot_pool → prot_P15144 | extracellular | - | ANPEP | -
draw_prot_P15289 | 53.5879 prot_pool → prot_P15289 | extracellular | - | ARSA | -
draw_prot_P15291 | 43.92 prot_pool → prot_P15291 | extracellular | - | B4GALT1 | -
draw_prot_P15428 | 28.977 prot_pool → prot_P15428 | extracellular | - | HPGD | -
draw_prot_P15531 | 17.1485 prot_pool → prot_P15531 | extracellular | - | NME1 | -
draw_prot_P15559 | 30.8673 prot_pool → prot_P15559 | extracellular | - | NQO1 | -
draw_prot_P15586 | 62.0815 prot_pool → prot_P15586 | extracellular | - | GNS | -
draw_prot_P15735 | 46.4419 prot_pool → prot_P15735 | extracellular | - | PHKG2 | -
draw_prot_P15848 | 59.6868 prot_pool → prot_P15848 | extracellular | - | ARSB | -
draw_prot_P15954 | 7.24541 prot_pool → prot_P15954 | extracellular | - | COX7C | -
draw_prot_P16152 | 30.3746 prot_pool → prot_P16152 | extracellular | - | CBR1 | -
draw_prot_P16219 | 44.2969 prot_pool → prot_P16219 | extracellular | - | ACADS | -
draw_prot_P16278 | 76.0742 prot_pool → prot_P16278 | extracellular | - | GLB1 | -
draw_prot_P16298 | 59.0237 prot_pool → prot_P16298 | extracellular | - | PPP3CB | -
draw_prot_P16591 | 94.6369 prot_pool → prot_P16591 | extracellular | - | FER | -
draw_prot_P16615 | 114.756 prot_pool → prot_P16615 | extracellular | - | ATP2A2 | -
draw_prot_P16662 | 60.694 prot_pool → prot_P16662 | extracellular | - | UGT2B7 | -
draw_prot_P16930 | 46.374 prot_pool → prot_P16930 | extracellular | - | FAH | -
draw_prot_P17050 | 46.5644 prot_pool → prot_P17050 | extracellular | - | NAGA | -
draw_prot_P17174 | 46.247 prot_pool → prot_P17174 | extracellular | - | GOT1 | -
draw_prot_P17252 | 76.7491 prot_pool → prot_P17252 | extracellular | - | PRKCA | -
draw_prot_P17405 | 69.7517 prot_pool → prot_P17405 | extracellular | - | SMPD1 | -
draw_prot_P17516 | 37.0664 prot_pool → prot_P17516 | extracellular | - | AKR1C4 | -
draw_prot_P17568 | 16.4019 prot_pool → prot_P17568 | extracellular | - | NDUFB7 | -
draw_prot_P17612 | 40.5891 prot_pool → prot_P17612 | extracellular | - | PRKACA | -
draw_prot_P17706 | 48.4728 prot_pool → prot_P17706 | extracellular | - | PTPN2 | -
draw_prot_P17707 | 38.3392 prot_pool → prot_P17707 | extracellular | - | AMD1 | -
draw_prot_P17752 | 50.9846 prot_pool → prot_P17752 | extracellular | - | TPH1 | -
draw_prot_P17812 | 66.6897 prot_pool → prot_P17812 | extracellular | - | CTPS1 | -
draw_prot_P17858 | 85.0176 prot_pool → prot_P17858 | extracellular | - | PFKL | -
draw_prot_P17900 | 20.8383 prot_pool → prot_P17900 | extracellular | - | GM2A | -
draw_prot_P18031 | 49.9664 prot_pool → prot_P18031 | extracellular | - | PTPN1 | -
draw_prot_P18405 | 29.4583 prot_pool → prot_P18405 | extracellular | - | SRD5A1 | -
draw_prot_P18433 | 90.5989 prot_pool → prot_P18433 | extracellular | - | PTPRA | -
draw_prot_P18669 | 28.8037 prot_pool → prot_P18669 | extracellular | - | PGAM1 | -
draw_prot_P18827 | 32.4613 prot_pool → prot_P18827 | extracellular | - | SDC1 | -
draw_prot_P18859 | 12.5873 prot_pool → prot_P18859 | extracellular | - | ATP5PF | -
draw_prot_P19174 | 148.531 prot_pool → prot_P19174 | extracellular | - | PLCG1 | -
draw_prot_P19224 | 60.7501 prot_pool → prot_P19224 | extracellular | - | UGT1A6 | -
draw_prot_P19367 | 102.485 prot_pool → prot_P19367 | extracellular | - | HK1 | -
draw_prot_P19387 | 31.4409 prot_pool → prot_P19387 | extracellular | - | POLR2C | -
draw_prot_P19388 | 24.551 prot_pool → prot_P19388 | extracellular | - | POLR2E | -
draw_prot_P19404 | 27.3913 prot_pool → prot_P19404 | extracellular | - | NDUFV2 | -
draw_prot_P19440 | 61.4097 prot_pool → prot_P19440 | extracellular | - | GGT1 | -
draw_prot_P19525 | 62.0935 prot_pool → prot_P19525 | extracellular | - | EIF2AK2 | -
draw_prot_P19526 | 41.2512 prot_pool → prot_P19526 | extracellular | - | FUT1 | -
draw_prot_P19623 | 33.8244 prot_pool → prot_P19623 | extracellular | - | SRM | -
draw_prot_P19784 | 41.2128 prot_pool → prot_P19784 | extracellular | - | CSNK2A2 | -
draw_prot_P19971 | 49.9554 prot_pool → prot_P19971 | extracellular | - | TYMP | -
draw_prot_P20020 | 138.754 prot_pool → prot_P20020 | extracellular | - | ATP2B1 | -
draw_prot_P20674 | 16.762 prot_pool → prot_P20674 | extracellular | - | COX5A | -
draw_prot_P20711 | 53.9259 prot_pool → prot_P20711 | extracellular | - | DDC | -
draw_prot_P20815 | 57.108 prot_pool → prot_P20815 | extracellular | - | CYP3A5 | -
draw_prot_P20839 | 55.4053 prot_pool → prot_P20839 | extracellular | - | IMPDH1 | -
draw_prot_P20933 | 37.208 prot_pool → prot_P20933 | extracellular | - | AGA | -
draw_prot_P21127 | 92.706 prot_pool → prot_P21127 | extracellular | - | CDK11B | -
draw_prot_P21266 | 26.5593 prot_pool → prot_P21266 | extracellular | - | GSTM3 | -
draw_prot_P21281 | 56.5003 prot_pool → prot_P21281 | extracellular | - | ATP6V1B2 | -
draw_prot_P21283 | 43.9411 prot_pool → prot_P21283 | extracellular | - | ATP6V1C1 | -
draw_prot_P21397 | 59.6809 prot_pool → prot_P21397 | extracellular | - | MAOA | -
draw_prot_P21399 | 98.3979 prot_pool → prot_P21399 | extracellular | - | ACO1 | -
draw_prot_P21549 | 43.0097 prot_pool → prot_P21549 | extracellular | - | AGXT | -
draw_prot_P21589 | 63.3671 prot_pool → prot_P21589 | extracellular | - | NT5E | -
draw_prot_P21673 | 20.0238 prot_pool → prot_P21673 | extracellular | - | SAT1 | -
draw_prot_P21675 | 212.675 prot_pool → prot_P21675 | extracellular | - | TAF1 | -
draw_prot_P21802 | 92.0242 prot_pool → prot_P21802 | extracellular | - | FGFR2 | -
draw_prot_P21912 | 31.6295 prot_pool → prot_P21912 | extracellular | - | SDHB | -
draw_prot_P21953 | 43.1221 prot_pool → prot_P21953 | extracellular | - | BCKDHB | -
draw_prot_P21964 | 30.0368 prot_pool → prot_P21964 | extracellular | - | COMT | -
draw_prot_P22033 | 83.1337 prot_pool → prot_P22033 | extracellular | - | MMUT | -
draw_prot_P22083 | 59.0837 prot_pool → prot_P22083 | extracellular | - | FUT4 | -
draw_prot_P22102 | 107.766 prot_pool → prot_P22102 | extracellular | - | GART | -
draw_prot_P22234 | 47.0787 prot_pool → prot_P22234 | extracellular | - | PAICS | -
draw_prot_P22304 | 61.8726 prot_pool → prot_P22304 | extracellular | - | IDS | -
draw_prot_P22307 | 58.993 prot_pool → prot_P22307 | extracellular | - | SCP2 | -
draw_prot_P22309 | 59.5909 prot_pool → prot_P22309 | extracellular | - | UGT1A1 | -
draw_prot_P22310 | 60.0245 prot_pool → prot_P22310 | extracellular | - | UGT1A4 | -
draw_prot_P22352 | 25.552 prot_pool → prot_P22352 | extracellular | - | GPX3 | -
draw_prot_P22392 | 17.2978 prot_pool → prot_P22392 | extracellular | - | NME2 | -
draw_prot_P22413 | 104.923 prot_pool → prot_P22413 | extracellular | - | ENPP1 | -
draw_prot_P22455 | 87.954 prot_pool → prot_P22455 | extracellular | - | FGFR4 | -
draw_prot_P22607 | 87.709 prot_pool → prot_P22607 | extracellular | - | FGFR3 | -
draw_prot_P22680 | 57.6602 prot_pool → prot_P22680 | extracellular | - | CYP7A1 | -
draw_prot_P22694 | 40.6221 prot_pool → prot_P22694 | extracellular | - | PRKACB | -
draw_prot_P22695 | 48.4425 prot_pool → prot_P22695 | extracellular | - | UQCRC2 | -
draw_prot_P22830 | 47.8618 prot_pool → prot_P22830 | extracellular | - | FECH | -
draw_prot_P23219 | 68.6857 prot_pool → prot_P23219 | extracellular | - | PTGS1 | -
draw_prot_P23368 | 65.443 prot_pool → prot_P23368 | extracellular | - | ME2 | -
draw_prot_P23378 | 112.729 prot_pool → prot_P23378 | extracellular | - | GLDC | -
draw_prot_P23381 | 53.1649 prot_pool → prot_P23381 | extracellular | - | WARS1 | -
draw_prot_P23434 | 18.8843 prot_pool → prot_P23434 | extracellular | - | GCSH | -
draw_prot_P23443 | 59.139 prot_pool → prot_P23443 | extracellular | - | RPS6KB1 | -
draw_prot_P23458 | 133.276 prot_pool → prot_P23458 | extracellular | - | JAK1 | -
draw_prot_P23467 | 224.299 prot_pool → prot_P23467 | extracellular | - | PTPRB | -
draw_prot_P23468 | 214.758 prot_pool → prot_P23468 | extracellular | - | PTPRD | -
draw_prot_P23469 | 80.6409 prot_pool → prot_P23469 | extracellular | - | PTPRE | -
draw_prot_P23470 | 162.002 prot_pool → prot_P23470 | extracellular | - | PTPRG | -
draw_prot_P23526 | 47.7156 prot_pool → prot_P23526 | extracellular | - | AHCY | -
draw_prot_P23634 | 137.919 prot_pool → prot_P23634 | extracellular | - | ATP2B4 | -
draw_prot_P23677 | 51.0085 prot_pool → prot_P23677 | extracellular | - | ITPKA | -
draw_prot_P23743 | 82.6295 prot_pool → prot_P23743 | extracellular | - | DGKA | -
draw_prot_P23786 | 73.7764 prot_pool → prot_P23786 | extracellular | - | CPT2 | -
draw_prot_P23919 | 23.8191 prot_pool → prot_P23919 | extracellular | - | DTYMK | -
draw_prot_P23921 | 90.0691 prot_pool → prot_P23921 | extracellular | - | RRM1 | -
draw_prot_P24311 | 9.16041 prot_pool → prot_P24311 | extracellular | - | COX7B | -
draw_prot_P24539 | 28.9083 prot_pool → prot_P24539 | extracellular | - | ATP5PB | -
draw_prot_P24557 | 60.5178 prot_pool → prot_P24557 | extracellular | - | TBXAS1 | -
draw_prot_P24666 | 18.0423 prot_pool → prot_P24666 | extracellular | - | ACP1 | -
draw_prot_P24723 | 77.8276 prot_pool → prot_P24723 | extracellular | - | PRKCH | -
draw_prot_P24752 | 45.1992 prot_pool → prot_P24752 | extracellular | - | ACAT1 | -
draw_prot_P24928 | 217.175 prot_pool → prot_P24928 | extracellular | - | ENSG00000181222 | -
draw_prot_P24941 | 33.9292 prot_pool → prot_P24941 | extracellular | - | CDK2 | -
draw_prot_P25325 | 33.1782 prot_pool → prot_P25325 | extracellular | - | MPST | -
draw_prot_P25445 | 37.7317 prot_pool → prot_P25445 | extracellular | - | FAS | -
draw_prot_P25705 | 59.7502 prot_pool → prot_P25705 | extracellular | - | ATP5F1A | -
draw_prot_P25774 | 37.4952 prot_pool → prot_P25774 | extracellular | - | CTSS | -
draw_prot_P26045 | 103.989 prot_pool → prot_P26045 | extracellular | - | PTPN3 | -
draw_prot_P26358 | 183.164 prot_pool → prot_P26358 | extracellular | - | DNMT1 | -
draw_prot_P26440 | 46.319 prot_pool → prot_P26440 | extracellular | - | IVD | -
draw_prot_P26572 | 50.878 prot_pool → prot_P26572 | extracellular | - | MGAT1 | -
draw_prot_P26639 | 83.4341 prot_pool → prot_P26639 | extracellular | - | TARS1 | -
draw_prot_P26640 | 140.475 prot_pool → prot_P26640 | extracellular | - | VARS1 | -
draw_prot_P27037 | 57.847 prot_pool → prot_P27037 | extracellular | - | ACVR2A | -
draw_prot_P27144 | 25.2678 prot_pool → prot_P27144 | extracellular | - | AK4 | -
draw_prot_P27361 | 43.1352 prot_pool → prot_P27361 | extracellular | - | MAPK3 | -
draw_prot_P27448 | 84.4879 prot_pool → prot_P27448 | extracellular | - | MARK3 | -
draw_prot_P27449 | 15.7357 prot_pool → prot_P27449 | extracellular | - | ATP6V0C | -
draw_prot_P27469 | 11.3212 prot_pool → prot_P27469 | extracellular | - | G0S2 | -
draw_prot_P27707 | 30.5182 prot_pool → prot_P27707 | extracellular | - | DCK | -
draw_prot_P27708 | 242.982 prot_pool → prot_P27708 | extracellular | - | CAD | -
draw_prot_P27815 | 98.1426 prot_pool → prot_P27815 | extracellular | - | PDE4A | -
draw_prot_P27986 | 83.5975 prot_pool → prot_P27986 | extracellular | - | PIK3R1 | -
draw_prot_P27987 | 102.376 prot_pool → prot_P27987 | extracellular | - | ITPKB | -
draw_prot_P28330 | 47.6551 prot_pool → prot_P28330 | extracellular | - | ACADL | -
draw_prot_P28331 | 79.4669 prot_pool → prot_P28331 | extracellular | - | NDUFS1 | -
draw_prot_P28340 | 123.63 prot_pool → prot_P28340 | extracellular | - | POLD1 | -
draw_prot_P28482 | 41.3894 prot_pool → prot_P28482 | extracellular | - | MAPK1 | -
draw_prot_P28562 | 39.2976 prot_pool → prot_P28562 | extracellular | - | DUSP1 | -
draw_prot_P28827 | 163.681 prot_pool → prot_P28827 | extracellular | - | PTPRM | -
draw_prot_P28838 | 56.1658 prot_pool → prot_P28838 | extracellular | - | LAP3 | -
draw_prot_P29074 | 105.91 prot_pool → prot_P29074 | extracellular | - | PTPN4 | -
draw_prot_P29218 | 30.1885 prot_pool → prot_P29218 | extracellular | - | IMPA1 | -
draw_prot_P29317 | 108.265 prot_pool → prot_P29317 | extracellular | - | EPHA2 | -
draw_prot_P29323 | 117.492 prot_pool → prot_P29323 | extracellular | - | EPHB2 | -
draw_prot_P29350 | 67.5603 prot_pool → prot_P29350 | extracellular | - | PTPN6 | -
draw_prot_P29401 | 67.8771 prot_pool → prot_P29401 | extracellular | - | TKT | -
draw_prot_P29597 | 133.649 prot_pool → prot_P29597 | extracellular | - | TYK2 | -
draw_prot_P30038 | 61.7189 prot_pool → prot_P30038 | extracellular | - | ALDH4A1 | -
draw_prot_P30041 | 25.0347 prot_pool → prot_P30041 | extracellular | - | PRDX6 | -
draw_prot_P30043 | 22.1192 prot_pool → prot_P30043 | extracellular | - | BLVRB | -
draw_prot_P30044 | 22.0862 prot_pool → prot_P30044 | extracellular | - | PRDX5 | -
draw_prot_P30048 | 27.6924 prot_pool → prot_P30048 | extracellular | - | PRDX3 | -
draw_prot_P30049 | 17.4898 prot_pool → prot_P30049 | extracellular | - | ATP5F1D | -
draw_prot_P30084 | 31.3871 prot_pool → prot_P30084 | extracellular | - | ECHS1 | -
draw_prot_P30085 | 22.2221 prot_pool → prot_P30085 | extracellular | - | CMPK1 | -
draw_prot_P30153 | 65.3081 prot_pool → prot_P30153 | extracellular | - | PPP2R1A | -
draw_prot_P30154 | 66.213 prot_pool → prot_P30154 | extracellular | - | PPP2R1B | -
draw_prot_P30291 | 71.597 prot_pool → prot_P30291 | extracellular | - | WEE1 | -
draw_prot_P30304 | 59.0863 prot_pool → prot_P30304 | extracellular | - | CDC25A | -
draw_prot_P30305 | 64.9872 prot_pool → prot_P30305 | extracellular | - | CDC25B | -
draw_prot_P30307 | 53.3642 prot_pool → prot_P30307 | extracellular | - | CDC25C | -
draw_prot_P30519 | 36.0324 prot_pool → prot_P30519 | extracellular | - | HMOX2 | -
draw_prot_P30520 | 50.0967 prot_pool → prot_P30520 | extracellular | - | ADSS2 | -
draw_prot_P30530 | 98.3351 prot_pool → prot_P30530 | extracellular | - | AXL | -
draw_prot_P30566 | 54.8889 prot_pool → prot_P30566 | extracellular | - | ADSL | -
draw_prot_P30793 | 27.9029 prot_pool → prot_P30793 | extracellular | - | GCH1 | -
draw_prot_P30837 | 57.2056 prot_pool → prot_P30837 | extracellular | - | ALDH1B1 | -
draw_prot_P30876 | 133.895 prot_pool → prot_P30876 | extracellular | - | POLR2B | -
draw_prot_P31040 | 72.6908 prot_pool → prot_P31040 | extracellular | - | SDHA | -
draw_prot_P31153 | 43.6602 prot_pool → prot_P31153 | extracellular | - | MAT2A | -
draw_prot_P31213 | 28.3931 prot_pool → prot_P31213 | extracellular | - | SRD5A2 | -
draw_prot_P31321 | 43.0725 prot_pool → prot_P31321 | extracellular | - | PRKAR1B | -
draw_prot_P31327 | 164.938 prot_pool → prot_P31327 | extracellular | - | CPS1 | -
draw_prot_P31350 | 44.8772 prot_pool → prot_P31350 | extracellular | - | RRM2 | -
draw_prot_P31512 | 63.3419 prot_pool → prot_P31512 | extracellular | - | FMO4 | -
draw_prot_P31749 | 55.6857 prot_pool → prot_P31749 | extracellular | - | AKT1 | -
draw_prot_P31751 | 55.7682 prot_pool → prot_P31751 | extracellular | - | AKT2 | -
draw_prot_P31930 | 52.6454 prot_pool → prot_P31930 | extracellular | - | UQCRC1 | -
draw_prot_P31937 | 35.3287 prot_pool → prot_P31937 | extracellular | - | HIBADH | -
draw_prot_P31939 | 64.6153 prot_pool → prot_P31939 | extracellular | - | ATIC | -
draw_prot_P32004 | 140.001 prot_pool → prot_P32004 | extracellular | - | L1CAM | -
draw_prot_P32019 | 112.851 prot_pool → prot_P32019 | extracellular | - | INPP5B | -
draw_prot_P32119 | 21.8916 prot_pool → prot_P32119 | extracellular | - | PRDX2 | -
draw_prot_P32189 | 61.244 prot_pool → prot_P32189 | extracellular | - | GK | -
draw_prot_P32320 | 16.1845 prot_pool → prot_P32320 | extracellular | - | CDA | -
draw_prot_P32321 | 20.0158 prot_pool → prot_P32321 | extracellular | - | DCTD | -
draw_prot_P32322 | 33.3605 prot_pool → prot_P32322 | extracellular | - | PYCR1 | -
draw_prot_P32929 | 44.5076 prot_pool → prot_P32929 | extracellular | - | CTH | -
draw_prot_P33121 | 77.9426 prot_pool → prot_P33121 | extracellular | - | ACSL1 | -
draw_prot_P33316 | 26.5631 prot_pool → prot_P33316 | extracellular | - | DUT | -
draw_prot_P33527 | 171.59 prot_pool → prot_P33527 | extracellular | - | ABCC1 | -
draw_prot_P33897 | 82.9364 prot_pool → prot_P33897 | extracellular | - | ABCD1 | -
draw_prot_P33908 | 72.9678 prot_pool → prot_P33908 | extracellular | - | MAN1A1 | -
draw_prot_P33981 | 97.0714 prot_pool → prot_P33981 | extracellular | - | TTK | -
draw_prot_P34059 | 58.0256 prot_pool → prot_P34059 | extracellular | - | GALNS | -
draw_prot_P34896 | 53.0821 prot_pool → prot_P34896 | extracellular | - | SHMT1 | -
draw_prot_P34897 | 55.9926 prot_pool → prot_P34897 | extracellular | - | SHMT2 | -
draw_prot_P34925 | 67.5067 prot_pool → prot_P34925 | extracellular | - | RYK | -
draw_prot_P34949 | 46.6555 prot_pool → prot_P34949 | extracellular | - | MPI | -
draw_prot_P35269 | 58.2398 prot_pool → prot_P35269 | extracellular | - | GTF2F1 | -
draw_prot_P35270 | 28.0483 prot_pool → prot_P35270 | extracellular | - | SPR | -
draw_prot_P35475 | 72.6695 prot_pool → prot_P35475 | extracellular | - | IDUA | -
draw_prot_P35520 | 60.586 prot_pool → prot_P35520 | extracellular | - | CBS | -
draw_prot_P35573 | 174.762 prot_pool → prot_P35573 | extracellular | - | AGL | -
draw_prot_P35610 | 64.7338 prot_pool → prot_P35610 | extracellular | - | SOAT1 | -
draw_prot_P35658 | 213.618 prot_pool → prot_P35658 | extracellular | - | NUP214 | -
draw_prot_P35790 | 52.2486 prot_pool → prot_P35790 | extracellular | - | CHKA | -
draw_prot_P35813 | 42.4473 prot_pool → prot_P35813 | extracellular | - | PPM1A | -
draw_prot_P35914 | 34.3598 prot_pool → prot_P35914 | extracellular | - | HMGCL | -
draw_prot_P36507 | 44.4238 prot_pool → prot_P36507 | extracellular | - | MAP2K2 | -
draw_prot_P36542 | 32.9958 prot_pool → prot_P36542 | extracellular | - | ATP5F1C | -
draw_prot_P36543 | 26.1451 prot_pool → prot_P36543 | extracellular | - | ATP6V1E1 | -
draw_prot_P36551 | 50.1515 prot_pool → prot_P36551 | extracellular | - | CPOX | -
draw_prot_P36871 | 61.4485 prot_pool → prot_P36871 | extracellular | - | PGM1 | -
draw_prot_P36873 | 36.9834 prot_pool → prot_P36873 | extracellular | - | PPP1CC | -
draw_prot_P36894 | 60.197 prot_pool → prot_P36894 | extracellular | - | BMPR1A | -
draw_prot_P36896 | 56.8061 prot_pool → prot_P36896 | extracellular | - | ACVR1B | -
draw_prot_P36897 | 55.9593 prot_pool → prot_P36897 | extracellular | - | TGFBR1 | -
draw_prot_P36954 | 14.5231 prot_pool → prot_P36954 | extracellular | - | POLR2I | -
draw_prot_P36956 | 121.675 prot_pool → prot_P36956 | extracellular | - | SREBF1 | -
draw_prot_P36957 | 48.755 prot_pool → prot_P36957 | extracellular | - | DLST | -
draw_prot_P36969 | 22.1745 prot_pool → prot_P36969 | extracellular | - | GPX4 | -
draw_prot_P37173 | 64.5671 prot_pool → prot_P37173 | extracellular | - | TGFBR2 | -
draw_prot_P37198 | 53.2543 prot_pool → prot_P37198 | extracellular | - | NUP62 | -
draw_prot_P37268 | 48.1149 prot_pool → prot_P37268 | extracellular | - | FDFT1 | -
draw_prot_P37287 | 54.1261 prot_pool → prot_P37287 | extracellular | - | PIGA | -
draw_prot_P37837 | 37.5398 prot_pool → prot_P37837 | extracellular | - | TALDO1 | -
draw_prot_P38117 | 27.8433 prot_pool → prot_P38117 | extracellular | - | ETFB | -
draw_prot_P38571 | 45.4185 prot_pool → prot_P38571 | extracellular | - | LIPA | -
draw_prot_P38606 | 68.3035 prot_pool → prot_P38606 | extracellular | - | ATP6V1A | -
draw_prot_P39656 | 50.8003 prot_pool → prot_P39656 | extracellular | - | DDOST | -
draw_prot_P40261 | 29.5737 prot_pool → prot_P40261 | extracellular | - | NNMT | -
draw_prot_P40925 | 36.4258 prot_pool → prot_P40925 | extracellular | - | MDH1 | -
draw_prot_P40926 | 35.5029 prot_pool → prot_P40926 | extracellular | - | MDH2 | -
draw_prot_P40937 | 38.4962 prot_pool → prot_P40937 | extracellular | - | RFC5 | -
draw_prot_P40939 | 82.9988 prot_pool → prot_P40939 | extracellular | - | HADHA | -
draw_prot_P41227 | 26.4583 prot_pool → prot_P41227 | extracellular | - | NAA10 | -
draw_prot_P41236 | 23.015 prot_pool → prot_P41236 | extracellular | - | PPP1R2 | -
draw_prot_P41240 | 50.7038 prot_pool → prot_P41240 | extracellular | - | CSK | -
draw_prot_P41247 | 27.9802 prot_pool → prot_P41247 | extracellular | - | PNPLA4 | -
draw_prot_P41250 | 83.1648 prot_pool → prot_P41250 | extracellular | - | GARS1 | -
draw_prot_P41252 | 144.496 prot_pool → prot_P41252 | extracellular | - | IARS1 | -
draw_prot_P41279 | 52.9242 prot_pool → prot_P41279 | extracellular | - | MAP3K8 | -
draw_prot_P41743 | 68.2618 prot_pool → prot_P41743 | extracellular | - | PRKCI | -
draw_prot_P42126 | 32.8158 prot_pool → prot_P42126 | extracellular | - | ECI1 | -
draw_prot_P42285 | 117.804 prot_pool → prot_P42285 | extracellular | - | MTREX | -
draw_prot_P42330 | 36.8529 prot_pool → prot_P42330 | extracellular | - | AKR1C3 | -
draw_prot_P42336 | 124.283 prot_pool → prot_P42336 | extracellular | - | PIK3CA | -
draw_prot_P42338 | 122.761 prot_pool → prot_P42338 | extracellular | - | PIK3CB | -
draw_prot_P42356 | 236.829 prot_pool → prot_P42356 | extracellular | - | PI4KA | -
draw_prot_P42680 | 73.5803 prot_pool → prot_P42680 | extracellular | - | TEC | -
draw_prot_P42684 | 128.342 prot_pool → prot_P42684 | extracellular | - | ABL2 | -
draw_prot_P42765 | 41.9238 prot_pool → prot_P42765 | extracellular | - | ACAA2 | -
draw_prot_P42898 | 74.5958 prot_pool → prot_P42898 | extracellular | - | MTHFR | -
draw_prot_P43034 | 46.6375 prot_pool → prot_P43034 | extracellular | - | PAFAH1B1 | -
draw_prot_P43155 | 70.8571 prot_pool → prot_P43155 | extracellular | - | CRAT | -
draw_prot_P43234 | 35.9573 prot_pool → prot_P43234 | extracellular | - | CTSO | -
draw_prot_P43235 | 36.9656 prot_pool → prot_P43235 | extracellular | - | CTSK | -
draw_prot_P43251 | 61.1323 prot_pool → prot_P43251 | extracellular | - | BTD | -
draw_prot_P43304 | 80.852 prot_pool → prot_P43304 | extracellular | - | GPD2 | -
draw_prot_P43353 | 51.8393 prot_pool → prot_P43353 | extracellular | - | ALDH3B1 | -
draw_prot_P43378 | 68.0193 prot_pool → prot_P43378 | extracellular | - | PTPN9 | -
draw_prot_P43405 | 72.0654 prot_pool → prot_P43405 | extracellular | - | SYK | -
draw_prot_P43490 | 55.5203 prot_pool → prot_P43490 | extracellular | - | NAMPT | -
draw_prot_P45954 | 47.4849 prot_pool → prot_P45954 | extracellular | - | ACADSB | -
draw_prot_P45983 | 48.2952 prot_pool → prot_P45983 | extracellular | - | MAPK8 | -
draw_prot_P45984 | 48.1387 prot_pool → prot_P45984 | extracellular | - | MAPK9 | -
draw_prot_P45985 | 44.2874 prot_pool → prot_P45985 | extracellular | - | MAP2K4 | -
draw_prot_P46019 | 138.407 prot_pool → prot_P46019 | extracellular | - | PHKA2 | -
draw_prot_P46734 | 39.3181 prot_pool → prot_P46734 | extracellular | - | MAP2K3 | -
draw_prot_P46926 | 32.6681 prot_pool → prot_P46926 | extracellular | - | GNPDA1 | -
draw_prot_P46976 | 39.3834 prot_pool → prot_P46976 | extracellular | - | GYG1 | -
draw_prot_P46977 | 80.5288 prot_pool → prot_P46977 | extracellular | - | STT3A | -
draw_prot_P47895 | 56.1078 prot_pool → prot_P47895 | extracellular | - | ALDH1A3 | -
draw_prot_P47897 | 87.7978 prot_pool → prot_P47897 | extracellular | - | QARS1 | -
draw_prot_P47985 | 29.6678 prot_pool → prot_P47985 | extracellular | - | UQCRFS1 | -
draw_prot_P48029 | 70.5221 prot_pool → prot_P48029 | extracellular | - | SLC6A8 | -
draw_prot_P48047 | 23.2771 prot_pool → prot_P48047 | extracellular | - | ATP5PO | -
draw_prot_P48060 | 30.3656 prot_pool → prot_P48060 | extracellular | - | GLIPR1 | -
draw_prot_P48163 | 64.149 prot_pool → prot_P48163 | extracellular | - | ME1 | -
draw_prot_P48200 | 105.043 prot_pool → prot_P48200 | extracellular | - | IREB2 | -
draw_prot_P48201 | 14.693 prot_pool → prot_P48201 | extracellular | - | ATP5MC3 | -
draw_prot_P48426 | 46.2241 prot_pool → prot_P48426 | extracellular | - | PIP4K2A | -
draw_prot_P48449 | 83.308 prot_pool → prot_P48449 | extracellular | - | LSS | -
draw_prot_P48454 | 58.1288 prot_pool → prot_P48454 | extracellular | - | PPP3CC | -
draw_prot_P48506 | 72.7651 prot_pool → prot_P48506 | extracellular | - | GCLC | -
draw_prot_P48507 | 30.7268 prot_pool → prot_P48507 | extracellular | - | GCLM | -
draw_prot_P48637 | 52.3844 prot_pool → prot_P48637 | extracellular | - | GSS | -
draw_prot_P48651 | 55.527 prot_pool → prot_P48651 | extracellular | - | PTDSS1 | -
draw_prot_P48728 | 43.9457 prot_pool → prot_P48728 | extracellular | - | AMT | -
draw_prot_P48729 | 38.9144 prot_pool → prot_P48729 | extracellular | - | CSNK1A1 | -
draw_prot_P48730 | 47.3297 prot_pool → prot_P48730 | extracellular | - | CSNK1D | -
draw_prot_P48735 | 50.9088 prot_pool → prot_P48735 | extracellular | - | IDH2 | -
draw_prot_P48775 | 47.8709 prot_pool → prot_P48775 | extracellular | - | TDO2 | -
draw_prot_P49005 | 51.289 prot_pool → prot_P49005 | extracellular | - | POLD2 | -
draw_prot_P49137 | 45.5675 prot_pool → prot_P49137 | extracellular | - | MAPKAPK2 | -
draw_prot_P49189 | 53.8013 prot_pool → prot_P49189 | extracellular | - | ALDH9A1 | -
draw_prot_P49247 | 33.2687 prot_pool → prot_P49247 | extracellular | - | RPIA | -
draw_prot_P49327 | 273.425 prot_pool → prot_P49327 | extracellular | - | FASN | -
draw_prot_P49336 | 53.2833 prot_pool → prot_P49336 | extracellular | - | CDK8 | -
draw_prot_P49354 | 44.4082 prot_pool → prot_P49354 | extracellular | - | FNTA | -
draw_prot_P49356 | 48.7732 prot_pool → prot_P49356 | extracellular | - | FNTB | -
draw_prot_P49366 | 40.9702 prot_pool → prot_P49366 | extracellular | - | DHPS | -
draw_prot_P49411 | 49.541 prot_pool → prot_P49411 | extracellular | - | TUFM | -
draw_prot_P49419 | 58.4865 prot_pool → prot_P49419 | extracellular | - | ALDH7A1 | -
draw_prot_P49441 | 43.9975 prot_pool → prot_P49441 | extracellular | - | INPP1 | -
draw_prot_P49448 | 61.4334 prot_pool → prot_P49448 | extracellular | - | GLUD2 | -
draw_prot_P49585 | 41.7306 prot_pool → prot_P49585 | extracellular | - | PCYT1A | -
draw_prot_P49588 | 106.809 prot_pool → prot_P49588 | extracellular | - | AARS1 | -
draw_prot_P49589 | 85.4724 prot_pool → prot_P49589 | extracellular | - | CARS1 | -
draw_prot_P49591 | 58.7766 prot_pool → prot_P49591 | extracellular | - | SARS1 | -
draw_prot_P49593 | 49.8305 prot_pool → prot_P49593 | extracellular | - | PPM1F | -
draw_prot_P49619 | 89.1232 prot_pool → prot_P49619 | extracellular | - | DGKG | -
draw_prot_P49641 | 130.538 prot_pool → prot_P49641 | extracellular | - | MAN2A2 | -
draw_prot_P49674 | 47.3147 prot_pool → prot_P49674 | extracellular | - | CSNK1E | -
draw_prot_P49748 | 70.3895 prot_pool → prot_P49748 | extracellular | - | ACADVL | -
draw_prot_P49753 | 53.2181 prot_pool → prot_P49753 | extracellular | - | ACOT2 | -
draw_prot_P49759 | 57.2901 prot_pool → prot_P49759 | extracellular | - | CLK1 | -
draw_prot_P49760 | 60.0897 prot_pool → prot_P49760 | extracellular | - | CLK2 | -
draw_prot_P49761 | 73.5145 prot_pool → prot_P49761 | extracellular | - | CLK3 | -
draw_prot_P49790 | 153.937 prot_pool → prot_P49790 | extracellular | - | NUP153 | -
draw_prot_P49792 | 358.195 prot_pool → prot_P49792 | extracellular | - | RANBP2 | -
draw_prot_P49821 | 50.8166 prot_pool → prot_P49821 | extracellular | - | NDUFV1 | -
draw_prot_P49842 | 40.9157 prot_pool → prot_P49842 | extracellular | - | WHR1 | -